model_lp12 (SystemsBioinformatics/pub-data): Glycolysis / Gluconeogenesis
Organism: Lactiplantibacillus plantarum WCFS1
23 reactions and 35 genes.

reaction | equation | compartment | EC | gene rule | PMID
006952: R01786 (ATP+alpha-D-Glucose<=>ADP+alpha-D-Glucose6-phosphate) | alpha-D-Glucose + ATP <=> ADP + alpha-D-Glucose 6-phosphate | C 00001 | - | lp_3172 or lp_1573 | -
003482: R02739 (alpha-D-Glucose6-phosphate<=>beta-D-Glucose6-phosphate) | alpha-D-Glucose 6-phosphate <=> beta-D-Glucose 6-phosphate | C 00001 | - | lp_2502 | -
008376: R03321 (beta-D-Glucose6-phosphate<=>beta-D-Fructose6-phosphate) | beta-D-Glucose 6-phosphate <=> beta-D-Fructose 6-phosphate | C 00001 | - | lp_2502 | -
002413: R04779 (ATP+beta-D-Fructose6-phosphate<=>ADP+beta-D-Fructose1,6-bisphosphate) | beta-D-Fructose 6-phosphate + ATP <=> beta-D-Fructose 1,6-bisphosphate + ADP | C 00001 | - | lp_1898 | -
000410: R01070 (beta-D-Fructose1,6-bisphosphate<=>Glyceronephosphate+D-Glyceraldehyde3-phosphate) | beta-D-Fructose 1,6-bisphosphate <=> D-Glyceraldehyde 3-phosphate + Glycerone phosphate | C 00001 | - | lp_0330 | -
000811: R01015 (D-Glyceraldehyde3-phosphate<=>Glyceronephosphate) | D-Glyceraldehyde 3-phosphate <=> Glycerone phosphate | C 00001 | - | lp_0791 | -
000356: R01061 (D-Glyceraldehyde3-phosphate+Orthophosphate+NAD+<=>3-Phospho-D-glyceroylphosphate+NADH+H+) | D-Glyceraldehyde 3-phosphate + NAD+ + Orthophosphate <=> 3-Phospho-D-glyceroyl phosphate + H+ + NADH | C 00001 | - | lp_0789 | -
002998: R01512 (ATP+3-Phospho-D-glycerate<=>ADP+3-Phospho-D-glyceroylphosphate) | 3-Phospho-D-glycerate + ATP <=> 3-Phospho-D-glyceroyl phosphate + ADP | C 00001 | - | lp_0790 | -
003500: R02740 (alpha-D-Glucose6-phosphate<=>beta-D-Fructose6-phosphate) | alpha-D-Glucose 6-phosphate <=> beta-D-Fructose 6-phosphate | C 00001 | - | lp_2502 | -
007588: R01600 (ATP+beta-D-Glucose<=>ADP+beta-D-Glucose6-phosphate) | beta-D-Glucose + ATP <=> beta-D-Glucose 6-phosphate + ADP | C 00001 | - | lp_1573 or lp_3172 | -
008038: R05133 (Arbutin6-phosphate+H2O<=>Hydroquinone+beta-D-Glucose6-phosphate) | Arbutin 6-phosphate + H2O <=> Hydroquinone + beta-D-Glucose 6-phosphate | C 00001 | - | lp_3525 or lp_3011 or lp_3512 or lp_0440 or lp_0906 or lp_3132 or lp_3526 or lp_1401 or lp_2777 or lp_2778 | -
008041: R05134 (Salicin6-phosphate+H2O<=>Salicylalcohol+beta-D-Glucose6-phosphate) | Salicin 6-phosphate + H2O <=> Salicyl alcohol + beta-D-Glucose 6-phosphate | C 00001 | - | lp_3525 or lp_3526 or lp_1401 or lp_0906 or lp_3011 or lp_2778 or lp_0440 or lp_3132 or lp_3512 or lp_2777 | -
009476: R00959 (D-Glucose1-phosphate<=>alpha-D-Glucose6-phosphate) | D-Glucose 1-phosphate <=> alpha-D-Glucose 6-phosphate | C 00001 | - | lp_0764 | -
003003: R01516 (2,3-Bisphospho-D-glycerate+Proteinhistidine<=>3-Phospho-D-glycerate+ProteinN(tau)-phospho-L-histidine) | Protein histidine + 2,3-Bisphospho-D-glycerate <=> Protein N(tau)-phospho-L-histidine + 3-Phospho-D-glycerate | C 00001 | - | lp_0597 | -
002991: R01518 (2-Phospho-D-glycerate<=>3-Phospho-D-glycerate) | 2-Phospho-D-glycerate <=> 3-Phospho-D-glycerate | C 00001 | - | lp_0597 or lp_0205 | -
010481: R00754 (Ethanol+NAD+<=>Acetaldehyde+NADH+H+) | Ethanol + NAD+ <=> Acetaldehyde + H+ + NADH | C 00001 | - | lp_1665 or lp_2873 | -
003274: R07618 (EnzymeN6-(dihydrolipoyl)lysine+NAD+<=>EnzymeN6-(lipoyl)lysine+NADH+H+) | Enzyme N6-(dihydrolipoyl)lysine + NAD+ <=> Enzyme N6-(lipoyl)lysine + H+ + NADH | C 00001 | - | lp_2151 | -
008556: R03270 (2-(alpha-Hydroxyethyl)thiaminediphosphate+EnzymeN6-(lipoyl)lysine<=>[Dihydrolipoyllysine-residueacetyltransferase]S-acetyldihydrolipoyllysine+Thiamindiphosphate) | 2-(alpha-Hydroxyethyl)thiamine diphosphate + Enzyme N6-(lipoyl)lysine <=> [Dihydrolipoyllysine-residue acetyltransferase] S-acetyldihydrolipoyllysine + Thiamin diphosphate | C 00001 | - | lp_2154 or lp_2153 | -
004481: R00014 (Pyruvate+Thiamindiphosphate<=>2-(alpha-Hydroxyethyl)thiaminediphosphate+CO2) | Pyruvate + Thiamin diphosphate <=> 2-(alpha-Hydroxyethyl)thiamine diphosphate + CO2 | C 00001 | - | lp_2153 or lp_2154 or lp_1005 | -
011002: R00703 ((S)-Lactate+NAD+<=>Pyruvate+NADH+H+) | (S)-Lactate + NAD+ <=> Pyruvate + H+ + NADH | C 00001 | - | lp_0537 or lp_2150 or lp_1101 | -
005736: R00658 (2-Phospho-D-glycerate<=>Phosphoenolpyruvate+H2O) | 2-Phospho-D-glycerate <=> Phosphoenolpyruvate + H2O | C 00001 | - | lp_0792 or lp_1920 | -
007562: R00341 (ATP+Oxaloacetate<=>ADP+Phosphoenolpyruvate+CO2) | Oxaloacetate + ATP <=> CO2 + Phosphoenolpyruvate + ADP | C 00001 | - | lp_3418 | -
007591: R01602 (alpha-D-Glucose<=>beta-D-Glucose) | alpha-D-Glucose <=> beta-D-Glucose | C 00001 | - | lp_3487 or lp_0826 | -

Genes: lp_0791, lp_3172, lp_1573, lp_2502, lp_0597, lp_0330, lp_1665, lp_2873, lp_2151, lp_2154, lp_2153, lp_0537, lp_2150, lp_1101, lp_0764, lp_1898, lp_0792, lp_1920, lp_1005, lp_3418, lp_0789, lp_3487, lp_0826, lp_3525, lp_3011, lp_3512, lp_0440, lp_0906, lp_3132, lp_3526, lp_1401, lp_2777, lp_2778, lp_0205, lp_0790